# Cardiolipin Biosynthesis CL(18:4(6Z,9Z,12Z,15Z)/18:0/20:2(11Z,14Z)/20:2(11Z,14Z)) (SMP0660123)

Organism: Rattus norvegicus
Category: Metabolite Pathway / Metabolic
Propagated by homology from SMP0219539

## Description
Cardiolipin (CL) is an important component of the inner mitochondrial membrane where it constitutes about 20% of the total lipid composition. It is essential for the optimal function of numerous enzymes that are involved in mitochondrial energy metabolism (Wikipedia). Cardiolipin biosynthesis occurs mainly in the mitochondria, but there also exists an alternative synthesis route for CDP-diacylglycerol that takes place in the endoplasmic reticulum. This second route may supplement this pathway. All membrane-localized enzymes are coloured dark green in the image. First, dihydroxyacetone phosphate (or glycerone phosphate) from glycolysis is used by the cytosolic enzyme glycerol-3-phosphate dehydrogenase [NAD(+)] to synthesize sn-glycerol 3-phosphate. Second, the mitochondrial outer membrane enzyme glycerol-3-phosphate acyltransferase esterifies an acyl-group to the sn-1 position of sn-glycerol 3-phosphate to form 1-acyl-sn-glycerol 3-phosphate (lysophosphatidic acid or LPA). Third, the enzyme 1-acyl-sn-glycerol-3-phosphate acyltransferase converts LPA into phosphatidic acid (PA or 1,2-diacyl-sn-glycerol 3-phosphate) by esterifying an acyl-group to the sn-2 position of the glycerol backbone. PA is then transferred to the inner mitochondrial membrane to continue cardiolipin synthesis. Fourth, magnesium-dependent phosphatidate cytidylyltransferase catalyzes the conversion of PA into CDP-diacylglycerol. Fifth, CDP-diacylglycerol--glycerol-3-phosphate 3-phosphatidyltransferase synthesizes phosphatidylglycerophosphate (PGP). Sixth, phosphatidylglycerophosphatase and protein-tyrosine phosphatase dephosphorylates PGP to form phosphatidylglycerol (PG). Last, cardiolipin synthase catalyzes the synthesis of cardiolipin by transferring a phosphatidyl group from a second CDP-diacylglycerol to PG. It requires a divalent metal cation cofactor.

## References
PMID 15057822, PMID 22673903, PMID 15489334, PMID 15632090